One subsystem of AGORA2 Escherichia coli KTE80, a genome-scale metabolic model of Escherichia coli KTE80, version 2.01: 21 reactions and 43 genes.

- 2-Hydroxy-3-oxoadipate + CO2 <-> 2-Oxoglutarate + glyoxylate + H+ in the cytosol. 2-Hydroxy-3-oxoadipate glyoxylate-lyase (carboxylating), encoded by A1UW_RS18900.
- 2 glyoxylate + H+ -> 2-Hydroxy-3-oxopropanoate + CO2 in the cytosol. glyoxalate carboligase (EC 4.1.1.47), encoded by WP_001309310.1 or A1UW_RS04365.
- 3-hydroxypyruvate <-> 2-Hydroxy-3-oxopropanoate in the cytosol. hydroxypyruvate isomerase (EC 5.3.1.22), encoded by WP_000943556.1 or A1UW_RS04360.
- 2-Hydroxy-3-oxopropanoate + H+ + NADH -> D-glycerate + NAD+ in the cytosol. tartronate semialdehyde reductase irreversible, encoded by (A1UW_RS04355 or A1UW_RS14215 or WP_001377077.1 or WP_000765839.1) or (WP_001377077.1 or WP_000765839.1 or A1UW_RS04355 or A1UW_RS14215).
- ATP + D-glycerate -> D-Glycerate 2-phosphate + ADP + H+ in the cytosol. Glycerate Kinase (EC 2.7.1.165, 2.7.1.31), encoded by A1UW_RS18245 or WP_001302086.1 or A1UW_RS22265.
- 2-Hydroxy-3-oxopropanoate + H+ + NADPH <-> D-glycerate + NADP+ in the cytosol. tartronate semialdehyde reductase, NADP (EC 1.1.1.60), encoded by (WP_001377077.1 or WP_000765839.1 or A1UW_RS04355 or A1UW_RS14215) or (A1UW_RS04355 or A1UW_RS14215 or WP_001377077.1 or WP_000765839.1).
- glyoxylate + H2O + NAD+ -> 2 H+ + NADH + oxalate(2-) in the cytosol. Glyoxylate Oxidase, encoded by WP_000115926.1 or WP_000153502.1 or WP_001309845.1 or WP_001075682.1.
- CoA + H+ + L-malate <-> Acetyl-CoA + glyoxylate + H2O in the cytosol. Glyoxylate synthase, reversible (EC 2.3.3.9), encoded by 1182687.3.3353_45.peg or 1182687.3.4493_44.peg.
- Formate + NAD+ -> CO2 + NADH in the cytosol. Formate Dehydrogenase (EC 1.2.1.2), encoded by A1UW_RS23195 or (A1UW_RS23205 or A1UW_RS23210) or A1UW_RS23200 or A1UW_RS23065 or (A1UW_RS10045 or A1UW_RS10040) or A1UW_RS10055 or A1UW_RS10050 or A1UW_RS10035.
- glycolaldehyde + H2O + NAD+ -> glycolate + 2 H+ + NADH in the cytosol. Glycolaldehyde Dehydrogenase (EC 1.2.1.21), encoded by A1UW_RS23500.
- glycolate + O2 -> glyoxylate + Hydrogen peroxide in the cytosol. Glycolate oxidase (EC 1.1.3.15), encoded by WP_000026117.1 or (unknown gene and A1UW_RS14915).
- glycolate + Ubiquinone-8 -> glyoxylate + Ubiquinol-8 in the cytosol. Glycolate oxidase (EC 1.1.3.15), encoded by A1UW_RS14915 and A1UW_RS14925 and A1UW_RS14920.
- glycolate + Menaquinone 8 -> glyoxylate + Menaquinol 8 in the cytosol. Glycolate oxidase (EC 1.1.3.15), encoded by A1UW_RS14920 and A1UW_RS14915 and A1UW_RS14925.
- 2-Demethylmenaquinone 8 + glycolate -> 2-Demethylmenaquinol 8 + glyoxylate in the cytosol. Glycolate oxidase (EC 1.1.3.15), encoded by A1UW_RS14920 and A1UW_RS14915 and A1UW_RS14925.
- CO2 + glycolaldehyde -> H+ + 3-hydroxypyruvate in the cytosol. Glycoaldehyde:CO2 ligase (EC 4.1.1.40), encoded by A1UW_RS23030 or WP_000843779.1.
- H+ + (S)-lactaldehyde + NADH <-> (S)-propane-1,2-diol + NAD+ in the cytosol. lacaldehyde reductase (S-propane-1,2-diol forming) (EC 1.1.1.77), encoded by (A1UW_RS16415 or WP_000013588.1) or (A1UW_RS16415 or WP_000013588.1).
- 2-phosphonatoglycolate(3-) + H2O -> glycolate + phosphate in the cytosol. Phosphoglycolate Phosphatase (EC 3.1.3.18), encoded by A1UW_RS13065 or WP_001031720.1.
- H+ + L-tartrate -> CO2 + D-glycerate in the cytosol. (R,R)-tartrate carboxy-lyase (D-glycerate-forming), irreversible, encoded by A1UW_RS21450 and A1UW_RS21450.
- L-tartrate -> H2O + Oxaloacetate in the cytosol. L(+)-tartrate dehydratase (EC 4.2.1.32), encoded by A1UW_RS14510 or A1UW_RS14515.
- NAD+ + L-tartrate <-> H+ + NADH + Oxaloglycolate in the cytosol. tartrate dehydrogenase (EC 1.1.1.93), encoded by (A1UW_RS21450 and A1UW_RS21450) or (A1UW_RS21450 or WP_000978516.1).
- NAD+ + meso-Tartrate <-> H+ + NADH + Oxaloglycolate in the cytosol. meso-Tartaric acid:NAD+ oxidoreductase (EC 1.1.1.93), encoded by (A1UW_RS21450 and A1UW_RS21450) or (WP_000978516.1 or A1UW_RS21450).

Genes: A1UW_RS18900, A1UW_RS23195, A1UW_RS23205, A1UW_RS23210, A1UW_RS23200, A1UW_RS23065, A1UW_RS10045, A1UW_RS10040, A1UW_RS10055, A1UW_RS10050, A1UW_RS10035, A1UW_RS23500, A1UW_RS23030, WP_000843779.1, WP_001309310.1, A1UW_RS04365, WP_000115926.1, WP_000153502.1, WP_001309845.1, WP_001075682.1, 1182687.3.3353_45.peg, 1182687.3.4493_44.peg, A1UW_RS18245, WP_001302086.1, A1UW_RS22265, WP_000026117.1, A1UW_RS14915, A1UW_RS14925, A1UW_RS14920, WP_000943556.1, A1UW_RS04360, A1UW_RS16415, WP_000013588.1, A1UW_RS13065, WP_001031720.1, A1UW_RS21450, A1UW_RS14510, A1UW_RS14515, WP_000978516.1, A1UW_RS04355, A1UW_RS14215, WP_001377077.1, WP_000765839.1

Subsystem: Glyoxylate and dicarboxylate metabolism